AGORA2 Helicobacter pylori Hp H 44: Drug metabolism
Organism: Helicobacter pylori Hp H 44
4 reactions and 1 gene.
Reactions are grouped by the subsystem they have in other AGORA2 strains.

reaction | equation | compartment | EC | gene rule | PMID
CAP_NR: Chloramphenicol Microbiota nitroreduction | Chloramphenicol + H+ + NADPH <-> H2O + NADP+ + Nitrosochloramphenicol | cytoplasm | - | 992049.3.714.peg | -
CCOuqpp: Cytochrome Cbb3 oxidase (Ubiquinol), periplasmatic | 4 H+ [cytoplasm] + 0.5 O2 [cytoplasm] + Ubiquinol-8 [cytoplasm] -> H2O [cytoplasm] + 4 H+ [periplasm] + Ubiquinone-8 [cytoplasm] | several | - | - | -
CZP_NR: Clonazepam Microbiota nitroreduction | Clonazepam + 3 H+ + 3 NADPH <-> 7-Aminoclonazepam + 2 H2O + 3 NADP+ | cytoplasm | - | 992049.3.714.peg | -
NZP_NR: Nitrazepam Microbiota nitroreduction | 3 H+ + 3 NADPH + Nitrazepam, Benzalin, Neozepam <-> 7-Amino Nitrozepam + 2 H2O + 3 NADP+ | cytoplasm | - | 992049.3.714.peg | -